One subsystem of Bacteroides sp. 3_2_5 (cgj-tang/MAMBO_MCMC_run), a genome-scale metabolic model of Bacteroides sp.: 14 reactions and 13 genes.
The model file names no subsystems; reactions are grouped by the subsystem or pathway that their identifiers have in BiGG, VMH, KEGG or MetaCyc, so a group may be only a fragment of its pathway.

- H2O + L-Histidinol phosphate => L-Histidinol + phosphate in the cytosol. histidinol-phosphatase (EC 3.1.3.15), encoded by 457392.3.peg.1590 [g383] or 457392.3.peg.1903 [g384].
- H2O + L-Histidinol + 2 NAD+ => 3 H+ + L-histidine + 2 NADH in the cytosol. histidinol dehydrogenase (EC 1.1.1.23), encoded by 457392.3.peg.1905 [g381].
- L-histidine => Ammonium + Urocanate in the cytosol. histidase (EC 4.3.1.3), encoded by 0000000.0.peg.3612 [g380].
- H2O + Urocanate => 4-Imidazolone-5-propanoate in the cytosol. Urocanase (EC 2.7.4.14), encoded by 0000000.0.peg.3608 [g728].
- 4-Imidazolone-5-propanoate + H2O => N-Formimidoyl-L-glutamate + H+ in the cytosol. Imidazolonepropionase (EC 3.5.2, 3.5.2.7), encoded by 0000000.0.peg.3610 [g411].
- L-Histidinol + NAD+ <=> H+ + L-Histidinal + NADH in the cytosol. L-histidinol:NAD+ oxidoreductase, encoded by 0000000.0.peg.1905 [g382].
- H2O + L-Histidinal + NAD+ => 2 H+ + L-histidine + NADH in the cytosol. L-histidinal:NAD+ oxidoreductase, encoded by 0000000.0.peg.1905 [g382].
- ATP + alpha-D-Ribose 5-phosphate <=> AMP + H+ + 5-Phospho-alpha-D-ribose 1-diphosphate in the cytosol. phosphoribosylpyrophosphate synthetase (EC 2.7.6.1), encoded by 0000000.0.peg.2432 [g597].
- ATP + 5-Phospho-alpha-D-ribose 1-diphosphate => Diphosphate + 1-(5-Phosphoribosyl)-ATP in the cytosol. ATP phosphoribosyltransferase (EC 2.4.2.17), encoded by 457392.3.peg.1906 [g148].
- H2O + 1-(5-Phosphoribosyl)-ATP => H+ + Diphosphate + 1-(5-Phosphoribosyl)-AMP in the cytosol. phosphoribosyl-ATP pyrophosphatase (EC 3.6.1.31), encoded by 0000000.0.peg.1745 [g590].
- H2O + 1-(5-Phosphoribosyl)-AMP => 1-(5-Phosphoribosyl)-5-[(5-phosphoribosylamino)methylideneamino]imidazole-4-carboxamide in the cytosol. phosphoribosyl-AMP cyclohydrolase (EC 3.5.4.19), encoded by 0000000.0.peg.1745 [g590].
- 1-(5-Phosphoribosyl)-5-[(5-phosphoribosylamino)methylideneamino]imidazole-4-carboxamide <=> 5-[(5-phospho-1-deoxyribulos-1-ylamino)methylideneamino]-1-(5-phosphoribosyl)imidazole-4-carboxamide in the cytosol. 1-(5-phosphoribosyl)-5-[(5-phosphoribosylamino)methylideneamino)imidazole-4-carboxamide isomerase (EC 5.3.1.16), encoded by 0000000.0.peg.1747 [g593].
- L-glutamine + 5-[(5-phospho-1-deoxyribulos-1-ylamino)methylideneamino]-1-(5-phosphoribosyl)imidazole-4-carboxamide => 5-Amino-1-(5-Phospho-D-ribosyl)imidazole-4-carboxamide + D-erythro-1-(Imidazol-4-yl)glycerol 3-phosphate + L-glutamate(1-) + H+ in the cytosol. Imidazole-glycerol-3-phosphate synthase (EC 2.4.2.-), encoded by 457392.3.peg.1582 [g363] or 457392.3.peg.1748 [g400].
- D-erythro-1-(Imidazol-4-yl)glycerol 3-phosphate => H2O + 3-(Imidazol-4-yl)-2-oxopropyl phosphate in the cytosol. imidazoleglycerol-phosphate dehydratase (EC 4.2.1.19), encoded by 457392.3.peg.1903 [g384].

Genes: 457392.3.peg.1906, 0000000.0.peg.3612, 457392.3.peg.1905, 0000000.0.peg.1905, 457392.3.peg.1590, 457392.3.peg.1903, 457392.3.peg.1582, 457392.3.peg.1748, 0000000.0.peg.3610, 0000000.0.peg.1745, 0000000.0.peg.1747, 0000000.0.peg.2432, 0000000.0.peg.3608

Subsystem: Histidine metabolism